One subsystem of Aliivibrio_sp_A21_bc65_testmultiplegenomes (TheMEMOLab/SalmonMicrobialGenomeAtlas_SMGA), a genome-scale metabolic model of an organism or community that the file does not name: 7 reactions and 9 genes.
The model file names no subsystems; reactions are grouped by the subsystem or pathway that their identifiers have in BiGG, VMH, KEGG or MetaCyc, so a group may be only a fragment of its pathway.

1. Hydrogen Coenzyme F420 oxidoreductase, EC 1.12.98.1
   Hydrogen + coF240 ⇌ coF240h  (cytosol)
   Genes: Aliivibrio_sp._A21_bc65__testmultiplegenomes.RAST.CDS.831

2. S Formylglutathione hydrolase, EC 3.1.2.12
   H2O + S-Formylglutathione ⇌ H+ + Reduced glutathione + Formate  (cytosol)
   Genes: Aliivibrio_sp._A21_bc65__testmultiplegenomes.RAST.CDS.1525

3. S hydroxymethylglutathione synthase, EC 4.4.1.22
   Reduced glutathione + Formaldehyde ⇌ Hydroxymethylglutathione  (cytosol)
   Genes: Aliivibrio_sp._A21_bc65__testmultiplegenomes.RAST.CDS.3790

4. S hydroxymethylglutathione dehydrogenase, EC 1.-.-.-, 1.1.1.284
   NAD+ + Hydroxymethylglutathione ⇌ H+ + NADH + S-Formylglutathione  (cytosol)
   Genes: Aliivibrio_sp._A21_bc65__testmultiplegenomes.RAST.CDS.1524 or Aliivibrio_sp._A21_bc65__testmultiplegenomes.RAST.CDS.1521

5. ATP D fructose 6 phosphate 1 phosphotransferase, EC 2.7.1.11
   ATP + D-Fructose 6-phosphate → H+ + ADP + D-Fructose 1,6-bisphosphate  (cytosol)
   Genes: Aliivibrio_sp._A21_bc65__testmultiplegenomes.RAST.CDS.2466

6. D Fructose 1 6 bisphosphate 1 phosphohydrolase, EC 3.1.3.11
   H2O + D-Fructose 1,6-bisphosphate → Phosphate + D-Fructose 6-phosphate  (cytosol)
   Genes: Aliivibrio_sp._A21_bc65__testmultiplegenomes.RAST.CDS.1933 or Aliivibrio_sp._A21_bc65__testmultiplegenomes.RAST.CDS.1985

7. D fructose 1 6 bisphosphate D glyceraldehyde 3 phosphate lyase glycerone phosphate forming, EC 4.1.2.13
   D-Fructose 1,6-bisphosphate ⇌ Dihydroxyacetone phosphate + Glyceraldehyde 3-phosphate  (cytosol)
   Genes: Aliivibrio_sp._A21_bc65__testmultiplegenomes.RAST.CDS.1728

Subsystem: Methane metabolism